# Monobactam biosynthesis - Pseudomonas aeruginosa PA38182
KEGG pathway paeu00261
Organism: Pseudomonas aeruginosa PA38182 (Prokaryotes > Bacteria > other Gammaproteobacteria > Pseudomonas)
Projected from a reference pathway through KEGG orthologs, so not all of it need apply to this organism.
Only part of this genome's gene assignments is listed here.
Class: Metabolism > Biosynthesis of other secondary metabolites

Monobactams are beta-lactam antibiotics containing a monocyclic beta-lactam nucleus, which is structurally different from penicillin and cephalosporin core structures with another fused ring. This diagram shows biosynthesis of nocardicin A, a naturally occurring monobactam, via the pentapeptide formed by condensation of L-4-hydroxyphenylglycine (L-pHPG), L-arginine and L-serine. Other naturally occurring monobactams are also shown but the biosynthetic pathway is not yet fully characterized. Sulfazecin and other 3-aminomonobactamic acid derivatives are derived from serine or threonine, and tabtoxinine-beta-lactam is a phytotoxin. Aztreonam, a synthetic monobactam originally isolated as SQ 26,180 from Chromobacterium violaceum, is the first clinically used monobactam.

## Reactions
L-4-Hydroxyphenylglycine + L-Arginine + L-Serine => Nocardicin G. 5 ATP + 3 L-4-Hydroxyphenylglycine + L-Arginine + L-Serine + H2O <=> 5 AMP + 5 Diphosphate + Nocardicin G + L-4-Hydroxyphenylglycyl-L-arginine (R10880). Catalysed by MbtH protein: BN889_02633.
L-Aspartate => 4-Phospho-L-aspartate. ATP + L-Aspartate <=> ADP + 4-Phospho-L-aspartate (R00480, EC 2.7.2.4). Catalysed by aspartate kinase: BN889_00945.
Sulfate => Adenylyl sulfate. ATP + Sulfate <=> Diphosphate + Adenylyl sulfate (R00529, EC 2.7.7.4). Catalysed by bifunctional enzyme CysN/CysC: cysN (BN889_04938); sulfate adenylyltransferase subunit 2: cysD_1 (BN889_04939), cysD_2 (BN889_04940).
Pyruvate + L-Aspartate 4-semialdehyde => (2S,4S)-4-Hydroxy-2,3,4,5-tetrahydrodipicolinate. L-Aspartate 4-semialdehyde + Pyruvate <=> (2S,4S)-4-Hydroxy-2,3,4,5-tetrahydrodipicolinate + H2O (R10147, EC 4.3.3.7). Catalysed by 4-hydroxy-tetrahydrodipicolinate synthase: BN889_00271, dapA (BN889_01062), BN889_02043, BN889_04658.
(2S,4S)-4-Hydroxy-2,3,4,5-tetrahydrodipicolinate => 2,3,4,5-Tetrahydrodipicolinate. 2,3,4,5-Tetrahydrodipicolinate + NAD+ + H2O <=> (2S,4S)-4-Hydroxy-2,3,4,5-tetrahydrodipicolinate + NADH + H+ (R04198, EC 1.17.1.8). Catalysed by 4-hydroxy-tetrahydrodipicolinate reductase: dapB (BN889_05299).
(2S,4S)-4-Hydroxy-2,3,4,5-tetrahydrodipicolinate => 2,3,4,5-Tetrahydrodipicolinate. 2,3,4,5-Tetrahydrodipicolinate + NADP+ + H2O <=> (2S,4S)-4-Hydroxy-2,3,4,5-tetrahydrodipicolinate + NADPH + H+ (R04199, EC 1.17.1.8). Catalysed by 4-hydroxy-tetrahydrodipicolinate reductase: dapB.

## Other genes on the map
asd (BN889_03482): aspartate-semialdehyde dehydrogenase [K00133; EC 1.2.1.11]
